One subsystem of HeriocheirGB1 (maureencarey/paradigm), a genome-scale metabolic model of an organism or community that the file does not name: 7 reactions and 5 genes.
The model file names no subsystems; reactions are grouped by the subsystem or pathway that their identifiers have in BiGG, VMH, KEGG or MetaCyc, so a group may be only a fragment of its pathway.

reaction | equation | compartment | EC | gene rule | PMID
Phosphatidylinositol synthase  yeast specific | 0.01 CDPdiacylglycerol yeast specific + Myo-Inositol → CMP + H+ + 0.01 Phosphatidyl 1D myo inositol yeast specific | cytosol | - | HERIO_384-t39_1-p1 | -
1 phosphatidylinositol 3 kinase  yeast specific | ATP + 0.01 Phosphatidyl 1D myo inositol yeast specific → ADP + H+ + 0.01 Phosphatidyl 1D myo 3 inositol yeast specific | cytosol | - | HERIO_786-t39_1-p1 | -
Phosphatidylinositol 3 phosphate 5 kinase  yeast specfic | ATP + 0.01 Phosphatidyl 1D myo 3 inositol yeast specific → ADP + H+ + 0.01 1 Phosphatidyl D myo inositol 3 5 bisphosphate yeast specific | cytosol | - | HERIO_1982-t39_1-p1 | -
1 phosphatidylinositol 3 5 bisphosphate 5 phosphatase  yeast specific | H2O + 0.01 1 Phosphatidyl D myo inositol 3 5 bisphosphate yeast specific → Phosphate + 0.01 Phosphatidyl 1D myo 3 inositol yeast specific | cytosol | - | HERIO_1400-t39_1-p1 | -
Phosphatidylinositol 4 kinase  yeast specific | ATP + 0.01 Phosphatidyl 1D myo inositol yeast specific → ADP + H+ + 0.01 Phosphatidyl 1D myo 4 inositol yeast specific | cytosol | - | HERIO_1029-t39_1-p1 | -
Phosphatidylinositol 4 phosphate 5 kinase  yeast specfic | ATP + 0.01 Phosphatidyl 1D myo 4 inositol yeast specific → ADP + H+ + 0.01 1 Phosphatidyl D myo inositol 4 5 bisphosphate yeast specific | cytosol | - | HERIO_1982-t39_1-p1 | -
1 phosphatidylinositol 4 5 bisphosphate 5 phosphatase  yeast specific | H2O + 0.01 1 Phosphatidyl D myo inositol 4 5 bisphosphate yeast specific → Phosphate + 0.01 Phosphatidyl 1D myo 4 inositol yeast specific | cytosol | - | HERIO_1400-t39_1-p1 | -

Subsystem: Phospholipid Biosynthesis